One subsystem of E. coli iJR904 (bioasp/meneco-pp), a genome-scale metabolic model of an organism or community that the file does not name: 15 reactions.
The model file names no subsystems; reactions are grouped by the subsystem or pathway that their identifiers have in BiGG, VMH, KEGG or MetaCyc, so a group may be only a fragment of its pathway.

- hom-L + Succinyl-CoA → O-Succinyl-L-homoserine + CoA in the cytosol. Homoserine O-succinyltransferase (EC 2.3.1.46), no gene assigned.
- cys-L + O-Succinyl-L-homoserine → Succinate + H+ + cyst-L in the cytosol. O-succinylhomoserine lyase (L-cysteine) (EC 2.5.1.48), no gene assigned.
- cyst-L + H2O → Pyruvate + hcys-L + Ammonium in the cytosol. Cystathionine b-lyase (EC 4.4.1.8), no gene assigned.
- S-Adenosyl-L-methionine + hcys-L → H+ + met-L + S-Adenosyl-L-homocysteine in the cytosol. Homocysteine S-methyltransferase (EC 2.1.1, 2.1.1.10), no gene assigned.
- S-Adenosyl-L-homocysteine + H2O → S-Ribosyl-L-homocysteine + Adenine in the cytosol. S-adenosylhomocysteine nucleosidase (EC 3.2.2.9), no gene assigned.
- S-Ribosyl-L-homocysteine → 4,5-dihydroxy-2,3-pentanedione + hcys-L in the cytosol. S-ribosylhomocysteine cleavage enzyme (EC 4.4.1.21), no gene assigned.
- 4,5-dihydroxy-2,3-pentanedione → (2R,4S)-2-methyl-2,4-dihydroxydihydrofuran-3-one in the cytosol. 4,5-dihydroxy-2,3-pentanedione cyclization (spontaneous), no gene assigned.
- H2O + (2R,4S)-2-methyl-2,4-dihydroxydihydrofuran-3-one → (2R,4S)-2-methyl-2,3,3,4-tetrahydroxytetrahydrofuran in the cytosol. (2R,4S)-2-methyl-2,3,3,4-tetrahydroxytetrahydrofuran synthesis (spontaneous), no gene assigned.
- hcys-L + S-Methyl-L-methionine → H+ + 2 met-L in the cytosol. Homocysteine Methyltransferase (EC 2.1.1.10), no gene assigned.
- ATP C10H12N5O13P3 + H2O + met-L → Diphosphate + Phosphate + S-Adenosyl-L-methionine in the cytosol. Methionine adenosyltransferase (EC 2.5.1.6), no gene assigned.
- Hydrogen peroxide + met-L → metsox-S-L + H2O in the cytosol. Methionine oxidation (spontaneous), no gene assigned.
- metsox-S-L + Reduced thioredoxin → H2O + Oxidized thioredoxin + met-L in the cytosol. L-methionine-S-oxide reductase (EC 1.8.4.13, 1.8.4.14), no gene assigned.
- Hydrogen peroxide + met-L → metsox-R-L + H2O in the cytosol. Methionine oxidation 2 (spontaneous), no gene assigned.
- metsox-R-L + Reduced thioredoxin → H2O + Oxidized thioredoxin + met-L in the cytosol. L-methionine-R-sulfoxide reductase (EC 1.8.4.14), no gene assigned.
- 5-Methyltetrahydrofolate + hcys-L → H+ + 5,6,7,8-Tetrahydrofolate + met-L in the cytosol. Methionine synthase (EC 2.1.1.13), no gene assigned.

Subsystem: Methionine Metabolism